A KEGG organism pathway
Organism: Clostridium carboxidivorans (Prokaryotes > Bacteria > Clostridia > Clostridium) (part 4 of 6)
Derived from the reference map by orthology, which does not show that the pathway is active here.

Reaction sequence 69 (genes listed for only part of it):
Step 2: [Lipoyl-carrier protein E2]-N6-octanoyl-L-lysine <=> Enzyme N6-(dihydrolipoyl)lysine. [Lipoyl-carrier protein E2]-N6-octanoyl-L-lysine + [Fe-S] cluster scaffold protein carrying a [4Fe-4S]2+ cluster + 2 S-Adenosyl-L-methionine + 2 Reduced [2Fe-2S] ferredoxin + 8 H+ <=> Enzyme N6-(dihydrolipoyl)lysine + [Fe-S] cluster scaffold protein + 2 Hydrogen sulfide + 4 Fe2+ + 2 L-Methionine + 2 5'-Deoxyadenosine + 2 Oxidized [2Fe-2S] ferredoxin (R12423, EC 2.8.1.8). Catalysed by lipoyl synthase: Ccar_23450.
Step 3: From the substrate of step 1: Octanoyl-[acp] <=> [Glycine cleavage system H]-N6-octanoyl-L-lysine. Reaction R12428. No gene is listed for this step.
Step 4: [Glycine cleavage system H]-N6-octanoyl-L-lysine <=> Dihydrolipoylprotein. [Glycine cleavage system H]-N6-octanoyl-L-lysine + [Fe-S] cluster scaffold protein carrying a [4Fe-4S]2+ cluster + 2 S-Adenosyl-L-methionine + 2 Reduced [2Fe-2S] ferredoxin + 8 H+ <=> Dihydrolipoylprotein + [Fe-S] cluster scaffold protein + 2 Hydrogen sulfide + 4 Fe2+ + 2 L-Methionine + 2 5'-Deoxyadenosine + 2 Oxidized [2Fe-2S] ferredoxin (R12424, EC 2.8.1.8). Catalysed by lipoyl synthase: Ccar_23450.

Further reactions:
- Hexanoyl-CoA <=> trans-Hex-2-enoyl-CoA. Hexanoyl-CoA + FAD <=> trans-Hex-2-enoyl-CoA + FADH2 (R04751, EC 1.3.8.1). Catalysed by butyryl-CoA dehydrogenase: Ccar_01420, Ccar_06935, Ccar_22795.
- 3-Oxohexanoyl-CoA <=> Butanoyl-CoA + Acetyl-CoA. Acetyl-CoA + Butanoyl-CoA <=> CoA + 3-Oxohexanoyl-CoA (R01177, EC 2.3.1.9). Catalysed by acetyl-CoA C-acetyltransferase: Ccar_01410, Ccar_04220, Ccar_22790.
- Butanoyl-CoA <=> Crotonoyl-CoA. Butanoyl-CoA + FAD <=> FADH2 + Crotonoyl-CoA (R01175, EC 1.3.8.1). Catalysed by butyryl-CoA dehydrogenase: Ccar_01420, Ccar_06935, Ccar_22795.
- Crotonoyl-CoA <=> (S)-3-Hydroxybutanoyl-CoA. (S)-3-Hydroxybutanoyl-CoA <=> Crotonoyl-CoA + H2O (R03026, EC 4.2.1.150). Catalysed by short-chain-enoyl-CoA hydratase: Ccar_01400, Ccar_22780.
- Acetoacetyl-CoA <=> Acetyl-CoA. 2 Acetyl-CoA <=> CoA + Acetoacetyl-CoA (R00238, EC 2.3.1.9). Catalysed by acetyl-CoA C-acetyltransferase: Ccar_01410, Ccar_04220, Ccar_22790.
- 4-Hydroxybutyryl-CoA <=> Crotonoyl-CoA. 4-Hydroxybutyryl-CoA <=> Crotonoyl-CoA + H2O (R10782, EC 4.2.1.120). Catalysed by 4-hydroxybutyryl-CoA dehydratase / vinylacetyl-CoA-Delta-isomerase: Ccar_01580.
- 2-Hydroxymuconate <=> gamma-Oxalocrotonate (R03966, EC 5.3.2.6). Catalysed by 4-oxalocrotonate tautomerase: Ccar_14010.
- Acetaldehyde <=> Acetyl-CoA. Acetaldehyde + CoA + NAD+ <=> Acetyl-CoA + NADH + H+ (R00228, EC 1.2.1.10). Catalysed by acetaldehyde dehydrogenase (acetylating): Ccar_18975; acetaldehyde dehydrogenase / alcohol dehydrogenase: Ccar_07995, Ccar_08000.
- 2-Hydroxy-5-methyl-cis,cis-muconate <=> 2-Oxo-5-methyl-cis-muconate (R05389, EC 5.3.2.6). Catalysed by 4-oxalocrotonate tautomerase: Ccar_14010.
- Propanal <=> Propanoyl-CoA. Propanal + NAD+ + CoA <=> Propanoyl-CoA + NADH + H+ (R09097, EC 1.2.1.87). Catalysed by propionaldehyde dehydrogenase: Ccar_06105, Ccar_14685.
- Pyruvate <=> Phosphoenolpyruvate. ATP + Pyruvate + Orthophosphate <=> AMP + Phosphoenolpyruvate + Diphosphate (R00206, EC 2.7.9.1). Catalysed by pyruvate, orthophosphate dikinase: Ccar_04415, Ccar_23685.
- Pyruvate <=> Oxaloacetate. ATP + Pyruvate + HCO3- <=> ADP + Orthophosphate + Oxaloacetate (R00344, EC 6.4.1.1). Catalysed by pyruvate carboxylase: Ccar_18725.
- (R)-3-Hydroxybutanoyl-CoA <=> Crotonoyl-CoA. (R)-3-Hydroxybutanoyl-CoA <=> Crotonoyl-CoA + H2O (R03027, EC 4.2.1.55). Catalysed by 3-hydroxybutyryl-CoA dehydratase: Ccar_01415.
- 2-Oxoglutarate <=> L-Glutamate. L-Glutamate + NADP+ + H2O <=> 2-Oxoglutarate + Ammonia + NADPH + H+ (R00248, EC 1.4.1.13, 1.4.1.4). Catalysed by glutamate dehydrogenase (NADP+): Ccar_07505; glutamate synthase (NADPH) large chain: Ccar_17195; glutamate synthase (NADPH) small chain: Ccar_00005, Ccar_04525, Ccar_15675, Ccar_18640.
- L-Glutamate <=> L-threo-3-Methylaspartate. L-threo-3-Methylaspartate <=> L-Glutamate (R00262, EC 5.4.99.1). Catalysed by methylaspartate mutase sigma subunit: Ccar_17565, Ccar_19630; methylaspartate mutase epsilon subunit: Ccar_17560, Ccar_19620.
- L-threo-3-Methylaspartate <=> Mesaconate. L-threo-3-Methylaspartate <=> Mesaconate + Ammonia (R03696, EC 4.3.1.2). Catalysed by methylaspartate ammonia-lyase: Ccar_17555, Ccar_19615.
- D-Erythrose 4-phosphate + Glycerone phosphate <=> Sedoheptulose 1,7-bisphosphate. Sedoheptulose 1,7-bisphosphate <=> Glycerone phosphate + D-Erythrose 4-phosphate (R01829, EC 4.1.2.13). Catalysed by fructose-bisphosphate aldolase, class II: Ccar_08305, Ccar_17350, Ccar_21960.
- 7,8-Dihydroneopterin <=> 6-(Hydroxymethyl)-7,8-dihydropterin. 7,8-Dihydroneopterin <=> Glycolaldehyde + 6-(Hydroxymethyl)-7,8-dihydropterin (R03504, EC 4.1.2.25). Catalysed by dihydroneopterin aldolase / 2-amino-4-hydroxy-6-hydroxymethyldihydropteridine diphosphokinase: Ccar_22900.
- 6-(Hydroxymethyl)-7,8-dihydropterin <=> 6-Hydroxymethyl-7,8-dihydropterin diphosphate. ATP + 6-(Hydroxymethyl)-7,8-dihydropterin <=> AMP + 6-Hydroxymethyl-7,8-dihydropterin diphosphate (R03503, EC 2.7.6.3). Catalysed by dihydroneopterin aldolase / 2-amino-4-hydroxy-6-hydroxymethyldihydropteridine diphosphokinase: Ccar_22900.
- 6-(Hydroxymethyl)-7,8-dihydropterin <=> Dihydropteroate. 6-(Hydroxymethyl)-7,8-dihydropterin + 4-Aminobenzoate <=> Dihydropteroate + H2O (R03066, EC 2.5.1.15). Catalysed by dihydropteroate synthase: Ccar_15040.
- 6-Hydroxymethyl-7,8-dihydropterin diphosphate <=> Dihydropteroate. 6-Hydroxymethyl-7,8-dihydropterin diphosphate + 4-Aminobenzoate <=> Diphosphate + Dihydropteroate (R03067, EC 2.5.1.15). Catalysed by dihydropteroate synthase: Ccar_15040.
- Dihydropteroate <=> Dihydrofolate. ATP + Dihydropteroate + L-Glutamate <=> ADP + Orthophosphate + Dihydrofolate (R02237, EC 6.3.2.12, 6.3.2.17). Catalysed by dihydrofolate synthase / folylpolyglutamate synthase: Ccar_18020.
- 5'-Methylthioadenosine <=> 5-Methylthio-D-ribose. 5'-Methylthioadenosine + H2O <=> Adenine + 5-Methylthio-D-ribose (R01401, EC 3.2.2.9). Catalysed by adenosylhomocysteine nucleosidase: Ccar_25445.
- 5'-Methylthioadenosine <=> S-Methyl-5-thio-D-ribose 1-phosphate. 5'-Methylthioadenosine + Orthophosphate <=> Adenine + S-Methyl-5-thio-D-ribose 1-phosphate (R01402, EC 2.4.2.28). Catalysed by purine-nucleoside/S-methyl-5'-thioadenosine phosphorylase / adenosine deaminase: Ccar_00490.
- 2-Hydroxy-3-keto-5-methylthiopentenyl-1-phosphate <=> 1,2-Dihydroxy-5-(methylthio)pent-1-en-3-one. 2-Hydroxy-3-keto-5-methylthiopentenyl-1-phosphate + H2O <=> 1,2-Dihydroxy-5-(methylthio)pent-1-en-3-one + Orthophosphate (R07394, EC 3.1.3.87). Catalysed by 2-hydroxy-3-keto-5-methylthiopentenyl-1-phosphate phosphatase: Ccar_01480.
- trans-Anhydromevalonate 5-phosphate <=> Isopentenyl phosphate. trans-Anhydromevalonate 5-phosphate <=> Isopentenyl phosphate + CO2 (R12895, EC 4.1.1.126). Catalysed by flavin prenyltransferase: Ccar_07980.
- L-Lysine <=> D-Lysine (R00460, EC 5.1.1.10). Catalysed by amino-acid racemase: Ccar_08485.
- L-2-Aminoadipate <=> 2-Oxoadipate. L-2-Aminoadipate + 2-Oxoglutarate <=> 2-Oxoadipate + L-Glutamate (R01939, EC 2.6.1.39). Catalysed by 2-aminoadipate transaminase: Ccar_04760, Ccar_07470.
- Glycine <=> L-Serine. 5,10-Methylenetetrahydrofolate + Glycine + H2O <=> Tetrahydrofolate + L-Serine (R00945, EC 2.1.2.1). Catalysed by glycine hydroxymethyltransferase: Ccar_00185.
- Hydroxypyruvate <=> D-Glycerate. D-Glycerate + NAD+ <=> Hydroxypyruvate + NADH + H+ (R01388, EC 1.1.1.29). Catalysed by glycerate dehydrogenase: Ccar_04790.
- D-Glycerate <=> 2-Phospho-D-glycerate. D-Glycerate + ATP <=> 2-Phospho-D-glycerate + ADP (R08572, EC 2.7.1.165). Catalysed by glycerate 2-kinase: Ccar_04805.
- alpha-D-Glucose 6-phosphate <=> beta-D-Glucose 6-phosphate (R02739, EC 5.3.1.9). Catalysed by glucose-6-phosphate isomerase: Ccar_18495.
- 2-Phosphoglycolate <=> Glycolate. 2-Phosphoglycolate + H2O <=> Glycolate + Orthophosphate (R01334, EC 3.1.3.18). Catalysed by phosphoglycolate phosphatase: Ccar_02015.
- Glyoxylate + L-Glutamate <=> 2-Oxoglutarate + Glycine. Glycine + 2-Oxoglutarate <=> Glyoxylate + L-Glutamate (R00372, EC 2.6.1.-). Catalysed by 2-aminoadipate transaminase: Ccar_04760, Ccar_07470.
- Glyoxylate <=> Glycine. L-Alanine + Glyoxylate <=> Pyruvate + Glycine (R00369, EC 2.6.1.-). Catalysed by 2-aminoadipate transaminase: Ccar_04760, Ccar_07470.
- Uridine <=> alpha-D-Ribose 1-phosphate. Uridine + Orthophosphate <=> Uracil + alpha-D-Ribose 1-phosphate (R01876, EC 2.4.2.2, 2.4.2.3). Catalysed by pyrimidine-nucleoside phosphorylase: deoA (Ccar_22430); uridine phosphorylase: Ccar_06890; purine/pyrimidine-nucleoside phosphorylase: Ccar_09815.
- 4-Hydroxy-3-polyprenylbenzoate <=> 2-Polyprenylphenol. 2-Polyprenylphenol + CO2 <=> 4-Hydroxy-3-polyprenylbenzoate (R04985, EC 4.1.1.98). Catalysed by flavin prenyltransferase: Ccar_07980.
- D-Xylulose <=> D-Xylulose 5-phosphate. ATP + D-Xylulose <=> ADP + D-Xylulose 5-phosphate (R01639, EC 2.7.1.17). Catalysed by xylulokinase: Ccar_02005, Ccar_03725, Ccar_08295.
- 4-Methylbenzyl alcohol <=> p-Tolualdehyde. 4-Methylbenzyl alcohol + NAD+ <=> p-Tolualdehyde + NADH + H+ (R05282, EC 1.1.1.90). Catalysed by aryl-alcohol dehydrogenase: Ccar_24000.
- 2-Methylbenzyl alcohol <=> 2-Methylbenzaldehyde. 2-Methylbenzyl alcohol + NAD+ <=> 2-Methylbenzaldehyde + NADH + H+ (R05348, EC 1.1.1.90). Catalysed by aryl-alcohol dehydrogenase: Ccar_24000.
- 3-Methylbenzyl alcohol <=> 3-Methylbenzaldehyde. 3-Methylbenzyl alcohol + NAD+ <=> 3-Methylbenzaldehyde + NADH + H+ (R05347, EC 1.1.1.90). Catalysed by aryl-alcohol dehydrogenase: Ccar_24000.
- (3S)-3-Hydroxyadipyl-CoA <=> 3-Oxoadipyl-CoA. (3S)-3-Hydroxyadipyl-CoA + NAD+ <=> 3-Oxoadipyl-CoA + NADH + H+ (R06941, EC 1.1.1.157). Catalysed by 3-hydroxybutyryl-CoA dehydrogenase: Ccar_01405, Ccar_22785.
- ADP <=> dADP. dADP + Thioredoxin disulfide + H2O <=> Thioredoxin + ADP (R02017, EC 1.17.4.1). Catalysed by ribonucleoside-diphosphate reductase alpha chain: Ccar_23110.
- GDP <=> dGDP. dGDP + Thioredoxin disulfide + H2O <=> GDP + Thioredoxin (R02019, EC 1.17.4.1). Catalysed by ribonucleoside-diphosphate reductase alpha chain: Ccar_23110.
- CDP <=> dCDP. dCDP + Thioredoxin disulfide + H2O <=> Thioredoxin + CDP (R02024, EC 1.17.4.1). Catalysed by ribonucleoside-diphosphate reductase alpha chain: Ccar_23110.
- L-Leucine <=> 4-Methyl-2-oxopentanoate. L-Leucine + 2-Oxoglutarate <=> 4-Methyl-2-oxopentanoate + L-Glutamate (R01090, EC 2.6.1.42). Catalysed by branched-chain amino acid aminotransferase: Ccar_21945, Ccar_24935.
- (S)-3-Hydroxy-3-methylglutaryl-CoA <=> Acetoacetate. (S)-3-Hydroxy-3-methylglutaryl-CoA <=> Acetyl-CoA + Acetoacetate (R01360, EC 4.1.3.4). Catalysed by hydroxymethylglutaryl-CoA lyase: Ccar_14460.
- Oxaloacetate <=> L-Aspartate. L-Aspartate + 2-Oxoglutarate <=> Oxaloacetate + L-Glutamate (R00355, EC 2.6.1.1). Catalysed by aspartate aminotransferase: Ccar_00995, Ccar_04055, Ccar_04435; aspartate aminotransferase: Ccar_15045, Ccar_16090.
- CO2 <=> Formylmethanofuran. Formylmethanofuran + 2 Oxidized ferredoxin + H2O <=> Methanofuran + 2 Reduced ferredoxin + CO2 + 2 H+ (R03015, EC 1.2.7.12). Catalysed by formylmethanofuran dehydrogenase subunit E: Ccar_23460.
- Anthraniloyl-CoA <=> 2-Methylquinolin-4-ol. Anthraniloyl-CoA + 2 Malonyl-CoA <=> 2-Methylquinolin-4-ol + 3 CO2 + 3 CoA (R12049, EC 2.3.1.-). Catalysed by acyl carrier protein: Ccar_00715, Ccar_01590, Ccar_20455.
- Indoleglycerol phosphate <=> Indole. Indoleglycerol phosphate <=> Indole + D-Glyceraldehyde 3-phosphate (R02340, EC 4.2.1.20). Catalysed by tryptophan synthase alpha chain: Ccar_08005; tryptophan synthase beta chain: Ccar_08010.
- 2-Dehydropantoate <=> (R)-Pantoate. (R)-Pantoate + NADP+ <=> 2-Dehydropantoate + NADPH + H+ (R02472, EC 1.1.1.169). Catalysed by 2-dehydropantoate 2-reductase: Ccar_11200.
- Nitrogen <=> Ammonia. 16 ATP + Nitrogen + 8 Reduced ferredoxin + 8 H+ + 16 H2O <=> 16 Orthophosphate + 16 ADP + 8 Oxidized ferredoxin + 2 Ammonia + Hydrogen (R05185, EC 1.18.6.1). Catalysed by nitrogenase iron protein NifH: Ccar_09595, Ccar_09630.
- 2,3,4,5-Tetrahydrodipicolinate <=> LL-2,6-Diaminoheptanedioate. LL-2,6-Diaminoheptanedioate + 2-Oxoglutarate <=> 2,3,4,5-Tetrahydrodipicolinate + L-Glutamate + H2O (R07613, EC 2.6.1.83). Catalysed by LL-diaminopimelate aminotransferase: Ccar_03235.
- Acetyl-CoA <=> 5-Methyl-5,6,7,8-tetrahydromethanopterin. Acetyl-CoA + 5,6,7,8-Tetrahydromethanopterin <=> CoA + 5-Methyl-5,6,7,8-tetrahydromethanopterin + CO (R09096). Catalysed by acetyl-CoA decarbonylase/synthase, CODH/ACS complex subunit delta: Ccar_18800; acetyl-CoA decarbonylase/synthase, CODH/ACS complex subunit gamma: Ccar_18795.
- 2-Oxo-3-hydroxy-4-phosphobutanoate <=> O-Phospho-4-hydroxy-L-threonine. O-Phospho-4-hydroxy-L-threonine + 2-Oxoglutarate <=> 2-Oxo-3-hydroxy-4-phosphobutanoate + L-Glutamate (R05085, EC 2.6.1.52). Catalysed by phosphoserine aminotransferase: Ccar_20985.
- Pyridoxine phosphate <=> Pyridoxal phosphate. Pyridoxine phosphate + Oxygen <=> Hydrogen peroxide + Pyridoxal phosphate (R00278, EC 1.4.3.5). Catalysed by pyridoxamine 5'-phosphate oxidase: Ccar_05535.
- Thiamin monophosphate <=> Thiamine. Thiamin monophosphate + H2O <=> Thiamine + Orthophosphate (R02135, EC 3.1.3.100). Catalysed by ribosome biogenesis GTPase / thiamine phosphate phosphatase: Ccar_00625.
- Thiamine <=> Thiamin diphosphate. ATP + Thiamine <=> AMP + Thiamin diphosphate (R00619, EC 2.7.6.2). Catalysed by thiamine pyrophosphokinase: Ccar_00635.
- Dethiobiotin <=> Biotin. Dethiobiotin + Sulfur donor + 2 S-Adenosyl-L-methionine + 2 e- + 2 H+ <=> Biotin + 2 L-Methionine + 2 5'-Deoxyadenosine (R01078, EC 2.8.1.6). Catalysed by biotin synthase: Ccar_14075, Ccar_19090.
- L-Threonine <=> 2-Oxobutanoate. L-Threonine <=> 2-Oxobutanoate + Ammonia (R00996, EC 4.3.1.19). Catalysed by threonine dehydratase: Ccar_08270, Ccar_18340.
- 7,8-Dihydroneopterin 3'-triphosphate <=> 6-Pyruvoyltetrahydropterin. 7,8-Dihydroneopterin 3'-triphosphate <=> 6-Pyruvoyltetrahydropterin + Triphosphate (R04286, EC 4.2.3.12). Catalysed by 6-pyruvoyltetrahydropterin/6-carboxytetrahydropterin synthase: Ccar_00150.
- Ammonia <=> L-Glutamine. ATP + L-Glutamate + Ammonia <=> ADP + Orthophosphate + L-Glutamine (R00253, EC 6.3.1.2). Catalysed by glutamine synthetase: Ccar_05650, Ccar_09935, Ccar_20300.
- (2R)-O-Phospho-3-sulfolactate <=> (2R)-3-Sulfolactate. (2R)-O-Phospho-3-sulfolactate + H2O <=> (2R)-3-Sulfolactate + Orthophosphate (R05789, EC 3.1.3.71). Catalysed by 2-phosphosulfolactate phosphatase: Ccar_20255.
- L-Arginine <=> L-Ornithine + Urea. L-Arginine + H2O <=> L-Ornithine + Urea (R00551, EC 3.5.3.1). Catalysed by arginase: Ccar_07245.
- D-Glyceraldehyde <=> D-Glycerate. D-Glyceraldehyde + H2O + Oxidized ferredoxin <=> D-Glycerate + H+ + Reduced ferredoxin (R08571, EC 1.2.7.5). Catalysed by aldehyde:ferredoxin oxidoreductase: Ccar_12725.
- Propanoyl-CoA <=> Propenoyl-CoA. Electron-transferring flavoprotein + Propanoyl-CoA <=> Reduced electron-transferring flavoprotein + Propenoyl-CoA (R04432, EC 1.3.8.1). Catalysed by butyryl-CoA dehydrogenase: Ccar_01420, Ccar_06935, Ccar_22795.
- O-Phospho-L-homoserine <=> L-Threonine. O-Phospho-L-homoserine + H2O <=> L-Threonine + Orthophosphate (R01466, EC 4.2.3.1). Catalysed by threonine synthase: Ccar_08290.
- Reduced FMN <=> FMN. Reduced FMN + NAD+ <=> FMN + NADH + H+ (R05705, EC 1.5.1.39). Catalysed by FMN reductase [NAD(P)H]: Ccar_03960, Ccar_12565.
- Ascorbate <=> L-Ascorbate 6-phosphate. Protein N(pi)-phospho-L-histidine + Ascorbate <=> Protein histidine + L-Ascorbate 6-phosphate (R07671, EC 2.7.1.194). Catalysed by ascorbate PTS system EIIB component: Ccar_06575; ascorbate PTS system EIIC component: Ccar_06580.
- L-Ribulose 5-phosphate <=> D-Xylulose 5-phosphate (R05850, EC 5.1.3.4). Catalysed by L-ribulose-5-phosphate 4-epimerase: araD (Ccar_08365), araD (Ccar_23300).
- Dimethylamine <=> 2-(Methylthio)ethanesulfonate. Dimethylamine + Coenzyme M <=> 2-(Methylthio)ethanesulfonate + Methylamine (R09999, EC 2.1.1.247, 2.1.1.249). Catalysed by dimethylamine corrinoid protein: Ccar_07180, Ccar_24745.
- L-Serine <=> Pyruvate. L-Serine <=> Pyruvate + Ammonia (R00220, EC 4.3.1.17, 4.3.1.19). Catalysed by L-serine dehydratase: Ccar_12675, Ccar_21980, Ccar_21985; threonine dehydratase: Ccar_08270, Ccar_18340.
- Decaprenol phosphate + UDP-N-acetyl-D-glucosamine <=> GlcNAc-pyrophosphoryldecaprenol. UDP-N-acetyl-D-glucosamine + Decaprenol phosphate <=> UMP + GlcNAc-pyrophosphoryldecaprenol (R12075, EC 2.7.8.35). Catalysed by UDP-GlcNAc:undecaprenyl-phosphate/decaprenyl-phosphate GlcNAc-1-phosphate transferase: Ccar_21710.
- N-Acetylputrescine <=> N4-Acetylaminobutanal. N-Acetylputrescine + H2O + Oxygen <=> N4-Acetylaminobutanal + Ammonia + Hydrogen peroxide (R04025, EC 1.4.3.4). Catalysed by monoamine oxidase: Ccar_10175.
- D-Galactose <=> alpha-D-Galactose (R10619, EC 5.1.3.3). Catalysed by aldose 1-epimerase: Ccar_14440, Ccar_23315.
- Adenylyl sulfate <=> Sulfite. AMP + Sulfite + FAD <=> Adenylyl sulfate + FADH2 (R08553, EC 1.8.99.2). Catalysed by adenylylsulfate reductase, subunit A: Ccar_10435; adenylylsulfate reductase, subunit B: Ccar_10430.
- 1-Acyl-sn-glycerol 3-phosphate <=> Phosphatidate. Phosphatidate + CoA <=> 1-Acyl-sn-glycerol 3-phosphate + Acyl-CoA (R02241, EC 2.3.1.51). Catalysed by 1-acyl-sn-glycerol-3-phosphate acyltransferase: Ccar_13340, Ccar_22055, Ccar_22930.
- (S)-1-Pyrroline-5-carboxylate <=> L-Proline. L-Proline + NAD+ <=> (S)-1-Pyrroline-5-carboxylate + NADH + H+ (R01248, EC 1.5.1.2). Catalysed by pyrroline-5-carboxylate reductase: Ccar_07950, Ccar_09820.
- 4-Aminobutanoate <=> Succinate semialdehyde. 4-Aminobutanoate + 2-Oxoglutarate <=> Succinate semialdehyde + L-Glutamate (R01648, EC 2.6.1.19). Catalysed by 4-aminobutyrate aminotransferase: Ccar_09855.
- alpha-D-Glucose 6-phosphate <=> D-Glucose 1-phosphate. D-Glucose 1-phosphate <=> alpha-D-Glucose 6-phosphate (R00959, EC 5.4.2.2). Catalysed by phosphoglucomutase: Ccar_17295.
- Benzyl alcohol <=> Benzaldehyde. Benzyl alcohol + NAD+ <=> Benzaldehyde + NADH + H+ (R01763, EC 1.1.1.90). Catalysed by aryl-alcohol dehydrogenase: Ccar_24000.
- L-Ornithine <=> D-Ornithine (R00672, EC 5.1.1.10). Catalysed by amino-acid racemase: Ccar_08485.
- L-Arogenate <=> L-Phenylalanine. L-Arogenate <=> L-Phenylalanine + H2O + CO2 (R00691, EC 4.2.1.51). Catalysed by chorismate mutase / prephenate dehydratase: Ccar_06445.
- CO <=> Acetyl-CoA. Acetyl-CoA + Tetrahydrosarcinapterin <=> CoA + 5-Methyl-H4SPT + CO (R10219). Catalysed by acetyl-CoA decarbonylase/synthase, CODH/ACS complex subunit delta: Ccar_18800; acetyl-CoA decarbonylase/synthase, CODH/ACS complex subunit gamma: Ccar_18795.
- UDP-N-acetyl-alpha-D-glucosamine <=> UDP-N-acetyl-D-mannosamine (R00420, EC 5.1.3.14). Catalysed by UDP-N-acetylglucosamine 2-epimerase (non-hydrolysing): Ccar_21715.
- Hexadecanoic acid <=> Palmitoyl-CoA. ATP + Hexadecanoic acid + CoA <=> AMP + Palmitoyl-CoA + Diphosphate (R01280, EC 6.2.1.3). Catalysed by long-chain-fatty-acid---CoA ligase: Ccar_01595, Ccar_04215.
- Ubiquinone + NADH + H+ => Ubiquinol + NAD+. Ubiquinone + NADH + H+ + 4 H+ <=> Ubiquinol + NAD+ + 4 H+ (R11945, EC 7.1.1.2). Catalysed by NADH-quinone oxidoreductase subunit E: Ccar_01345, Ccar_10125; NADH-quinone oxidoreductase subunit F: Ccar_01340, Ccar_10130, Ccar_18625; NADH-quinone oxidoreductase subunit G: Ccar_01335, Ccar_10135.
- D-Ribose 5-phosphate <=> 5-Phospho-alpha-D-ribose 1-diphosphate. ATP + D-Ribose 5-phosphate <=> AMP + 5-Phospho-alpha-D-ribose 1-diphosphate (R01049, EC 2.7.6.1). Catalysed by ribose-phosphate pyrophosphokinase: Ccar_01690, Ccar_20185.
- ADP + Orthophosphate <=> ATP + H2O. ATP + H2O <=> ADP + Orthophosphate (R00086, EC 3.6.1.15). Catalysed by nucleoside-triphosphatase: Ccar_02330.
- D-Ribose 5-phosphate + D-Glyceraldehyde 3-phosphate + L-Glutamine <=> Pyridoxal phosphate. D-Ribose 5-phosphate + D-Glyceraldehyde 3-phosphate + L-Glutamine <=> Pyridoxal phosphate + L-Glutamate + 3 H2O + Orthophosphate (R10089, EC 4.3.3.6). Catalysed by pyridoxal 5'-phosphate synthase pdxS subunit: Ccar_22970; pyridoxal 5'-phosphate synthase pdxT subunit: Ccar_22965.
- 2-Oxoadipate <=> Glutaryl-CoA. 2-Oxoadipate + CoA + NAD+ <=> Glutaryl-CoA + CO2 + NADH + H+ (R01933, EC 1.2.1.-). Catalysed by dihydrolipoyl dehydrogenase: Ccar_18810.
- Malonyl-[acyl-carrier protein] + Hexadecanoyl-[acp] <=> 3-Oxostearoyl-[acp]. Hexadecanoyl-[acp] + Malonyl-[acyl-carrier protein] <=> 3-Oxostearoyl-[acp] + Acyl-carrier protein + CO2 (R07762, EC 2.3.1.179). Catalysed by 3-oxoacyl-[acyl-carrier-protein] synthase II: Ccar_20435.
- 3-Oxostearoyl-[acp] <=> (3R)-3-Hydroxyoctadecanoyl-[acyl-carrier protein]. 3-Oxostearoyl-[acp] + NADPH + H+ <=> (3R)-3-Hydroxyoctadecanoyl-[acyl-carrier protein] + NADP+ (R07763, EC 1.1.1.100). Catalysed by 3-oxoacyl-[acyl-carrier protein] reductase: Ccar_11090, Ccar_15215, Ccar_17355, Ccar_20440.
- (3R)-3-Hydroxyoctadecanoyl-[acyl-carrier protein] <=> (2E)-Octadecenoyl-[acp]. (3R)-3-Hydroxyoctadecanoyl-[acyl-carrier protein] <=> (2E)-Octadecenoyl-[acp] + H2O (R07764, EC 2.3.1.-, 4.2.1.-). Catalysed by 3-hydroxyacyl-[acyl-carrier-protein] dehydratase: Ccar_20425.
- (2E)-Octadecenoyl-[acp] <=> Octadecanoyl-[acyl-carrier protein]. (2E)-Octadecenoyl-[acp] + NADH + H+ <=> Octadecanoyl-[acyl-carrier protein] + NAD+ (R07765, EC 1.3.1.9). Catalysed by enoyl-[acyl-carrier protein] reductase II: Ccar_20450.
- Octanoic acid <=> [Lipoyl-carrier protein E2]-N6-octanoyl-L-lysine. ATP + Octanoic acid + Lipoyl-carrier protein E2 <=> [Lipoyl-carrier protein E2]-N6-octanoyl-L-lysine + AMP + Diphosphate (R12429, EC 6.3.1.20). Catalysed by lipoate---protein ligase: Ccar_03135, Ccar_23445.
- CoA <=> Acyl-carrier protein. CoA + Apo-[acyl-carrier protein] <=> Adenosine 3',5'-bisphosphate + Acyl-carrier protein (R01625, EC 2.7.8.7). Catalysed by holo-[acyl-carrier protein] synthase: Ccar_19340.
- Acetoacetyl-CoA <=> (S)-3-Hydroxybutanoyl-CoA. (S)-3-Hydroxybutanoyl-CoA + NADP+ <=> Acetoacetyl-CoA + NADPH + H+ (R01976, EC 1.1.1.157). Catalysed by 3-hydroxybutyryl-CoA dehydrogenase: Ccar_01405, Ccar_22785.
- 3-Oxopropanoate <=> beta-Alanine. beta-Alanine + 2-Oxoglutarate <=> 3-Oxopropanoate + L-Glutamate (R00908, EC 2.6.1.19). Catalysed by 4-aminobutyrate aminotransferase: Ccar_09855.
- Propanoyl-CoA <=> Propanoyl phosphate. Propanoyl-CoA + Orthophosphate <=> Propanoyl phosphate + CoA (R00921, EC 2.3.1.8). Catalysed by phosphate acetyltransferase: Ccar_00690; putative phosphotransacetylase: Ccar_06080, Ccar_14710, Ccar_18970.
- Fumarate <=> L-Aspartate. L-Aspartate <=> Fumarate + Ammonia (R00490, EC 4.3.1.1). Catalysed by aspartate ammonia-lyase: Ccar_05085.
- L-Glutamate <=> L-Glutamine. L-Glutamine + H2O <=> L-Glutamate + Ammonia (R00256, EC 6.3.5.5). Catalysed by carbamoyl-phosphate synthase large subunit: Ccar_09845, Ccar_18275; carbamoyl-phosphate synthase small subunit: Ccar_09850, Ccar_18280.
- 2-Oxoglutaramate <=> 2-Oxoglutarate. 2-Oxoglutaramate + H2O <=> 2-Oxoglutarate + Ammonia (R00269, EC 3.5.1.3). Catalysed by omega-amidase: Ccar_10110.
- L-Glutamate <=> D-Glutamate (R00260, EC 5.1.1.3). Catalysed by glutamate racemase: Ccar_20295.
- 2-Oxoglutarate <=> L-Glutamate. 2 L-Glutamate + NADP+ <=> L-Glutamine + 2-Oxoglutarate + NADPH + H+ (R00114, EC 1.4.1.13). Catalysed by glutamate synthase (NADPH) large chain: Ccar_17195; glutamate synthase (NADPH) small chain: Ccar_00005, Ccar_04525, Ccar_15675, Ccar_18640.
- (4R)-4-Hydroxy-2-oxoglutarate <=> L-erythro-4-Hydroxyglutamate. L-erythro-4-Hydroxyglutamate + 2-Oxoglutarate <=> (4R)-4-Hydroxy-2-oxoglutarate + L-Glutamate (R05052, EC 2.6.1.1). Catalysed by aspartate aminotransferase: Ccar_00995, Ccar_04055, Ccar_04435; aspartate aminotransferase: Ccar_15045, Ccar_16090.
- Glycine <=> L-Threonine. L-Threonine <=> Glycine + Acetaldehyde (R00751, EC 4.1.2.48). Catalysed by threonine aldolase: Ccar_01530, Ccar_04705.
- Ammonia <=> Hydroxylamine. Ammonia + NAD+ + H2O <=> Hydroxylamine + NADH + H+ (R00143, EC 1.7.99.1). Catalysed by hydroxylamine reductase: Ccar_03245, Ccar_07010, Ccar_14560, Ccar_17640, Ccar_17890, Ccar_17930.
- Ammonia <=> Carbamoyl phosphate. ATP + Ammonia + HCO3- <=> ADP + Carbamoyl phosphate + H2O (R00150, EC 2.7.2.2). Catalysed by carbamate kinase: Ccar_13260, Ccar_15690.
- Carbamoyl phosphate + Oxamate <=> Oxalureate. Carbamoyl phosphate + Oxamate <=> Orthophosphate + Oxalureate (R02937, EC 2.1.3.5). Catalysed by oxamate carbamoyltransferase subunit AllF: Ccar_15710.
- alpha-Aminopropiononitrile <=> Alanine. alpha-Aminopropiononitrile + 2 H2O <=> Alanine + Ammonia (R03542, EC 3.5.5.1). Catalysed by nitrilase: Ccar_10380.
- gamma-Amino-gamma-cyanobutanoate <=> Glutamate. gamma-Amino-gamma-cyanobutanoate + 2 H2O <=> Glutamate + Ammonia (R01887, EC 3.5.5.1). Catalysed by nitrilase: Ccar_10380.
- (S)-Lactate <=> Lactoyl-CoA. Lactoyl-CoA + Propanoate <=> (S)-Lactate + Propanoyl-CoA (R01449, EC 2.8.3.1). Catalysed by propionate CoA-transferase: Ccar_01440.
- (S)-Lactate <=> (R)-Lactate (R01450, EC 5.1.2.1). Catalysed by lactate racemase: Ccar_02270, Ccar_08460, Ccar_13575.
- Acetyl phosphate <=> Acetate. Acetyl phosphate + H2O <=> Acetate + Orthophosphate (R00317, EC 3.6.1.7). Catalysed by acylphosphatase: Ccar_07840.
- Pyruvate <=> Acetyl-CoA. Acetyl-CoA + Formate <=> CoA + Pyruvate (R00212, EC 2.3.1.54). Catalysed by formate C-acetyltransferase: Ccar_13425, Ccar_15115, Ccar_18090.
- Pyruvate <=> (S)-Lactate. (S)-Lactate + NAD+ <=> Pyruvate + NADH + H+ (R00703, EC 1.1.1.27). Catalysed by L-lactate dehydrogenase: Ccar_08940, Ccar_25770.
- Pyruvate <=> L-Cysteine. L-Cysteine + H2O <=> Hydrogen sulfide + Pyruvate + Ammonia (R00782, EC 4.4.1.13). Catalysed by cysteine-S-conjugate beta-lyase: Ccar_13240; cysteine-S-conjugate beta-lyase: Ccar_00250, Ccar_14315, Ccar_18550.
- L-Cystine <=> Thiocysteine. L-Cystine + H2O <=> Pyruvate + Ammonia + Thiocysteine (R02408, EC 4.4.1.13). Catalysed by cysteine-S-conjugate beta-lyase: Ccar_13240; cysteine-S-conjugate beta-lyase: Ccar_00250, Ccar_14315, Ccar_18550.
- L-Cysteate <=> 3-Sulfopyruvate. L-Cysteate + 2-Oxoglutarate <=> 3-Sulfopyruvate + L-Glutamate (R02433, EC 2.6.1.1). Catalysed by aspartate aminotransferase: Ccar_00995, Ccar_04055, Ccar_04435; aspartate aminotransferase: Ccar_15045, Ccar_16090.
- D-Alanine <=> D-Alanyl-D-alanine. ATP + 2 D-Alanine <=> ADP + Orthophosphate + D-Alanyl-D-alanine (R01150, EC 6.3.2.4). Catalysed by D-alanine-D-alanine ligase: Ccar_15745.
- Pyruvate <=> Mercaptopyruvate. Mercaptopyruvate + Thioredoxin <=> Hydrogen sulfide + Pyruvate + Thioredoxin disulfide (R03105, EC 2.8.1.2). Catalysed by thiosulfate/3-mercaptopyruvate sulfurtransferase: Ccar_05395, Ccar_24665.
- L-Cysteine <=> D-Cysteine (R00903, EC 5.1.1.10). Catalysed by amino-acid racemase: Ccar_08485.
- 3-Sulfinylpyruvate <=> 3-Sulfino-L-alanine. 3-Sulfino-L-alanine + 2-Oxoglutarate <=> 3-Sulfinylpyruvate + L-Glutamate (R02619, EC 2.6.1.1). Catalysed by aspartate aminotransferase: Ccar_00995, Ccar_04055, Ccar_04435; aspartate aminotransferase: Ccar_15045, Ccar_16090.
- 3-Sulfino-L-alanine <=> Sulfur dioxide. 3-Sulfino-L-alanine <=> L-Alanine + Sulfur dioxide (R00863, EC 4.1.1.12). Catalysed by aspartate 4-decarboxylase: Ccar_06140.
- L-Cysteine + [Enzyme]-cysteine <=> [Enzyme]-S-sulfanylcysteine. [Enzyme]-cysteine + L-Cysteine <=> [Enzyme]-S-sulfanylcysteine + L-Alanine (R07460, EC 2.8.1.7). Catalysed by cysteine desulfurase: Ccar_00360, Ccar_07085.
- Pyruvate <=> (R)-Lactate. (R)-Lactate + 2 NAD+ + 2 Reduced ferredoxin <=> Pyruvate + 2 NADH + 2 Oxidized ferredoxin (R13049, EC 1.1.1.436). Catalysed by lactate dehydrogenase (NAD+,ferredoxin) subunit LctD: Ccar_02285, Ccar_11415; lactate dehydrogenase (NAD+,ferredoxin) subunit LctC: Ccar_02280; lactate dehydrogenase (NAD+,ferredoxin) subunit LctB: Ccar_02275.
- Pyruvate <=> (S)-Lactate. (S)-Lactate + 2 NAD+ + 2 Reduced ferredoxin <=> Pyruvate + 2 NADH + 2 Oxidized ferredoxin (R13050, EC 1.1.1.436). Catalysed by lactate dehydrogenase (NAD+,ferredoxin) subunit LctD: Ccar_02285, Ccar_11415; lactate dehydrogenase (NAD+,ferredoxin) subunit LctC: Ccar_02280; lactate dehydrogenase (NAD+,ferredoxin) subunit LctB: Ccar_02275.
- Mercaptopyruvate <=> L-Cysteine. L-Cysteine + 2-Oxoglutarate <=> Mercaptopyruvate + Glutamate (R00896, EC 2.6.1.1). Catalysed by aspartate aminotransferase: Ccar_00995, Ccar_04055, Ccar_04435; aspartate aminotransferase: Ccar_15045, Ccar_16090.
- Phosphoenolpyruvate <=> Pyruvate. Nucleoside triphosphate + Pyruvate <=> NDP + Phosphoenolpyruvate (R02320, EC 2.7.1.40). Catalysed by pyruvate kinase: Ccar_19200.
- Oxaloacetate <=> L-Aspartate. L-Aspartate + H2O + Oxygen <=> Oxaloacetate + Ammonia + Hydrogen peroxide (R00357, EC 1.4.3.16). Catalysed by L-aspartate oxidase: Ccar_15080.
- Oxaloacetate <=> Pyruvate. Oxaloacetate + 2 Sodium cation <=> Pyruvate + CO2 + 2 Sodium cation (R12212, EC 7.2.4.2). Catalysed by oxaloacetate decarboxylase (Na+ extruding) subunit alpha: Ccar_16855; carboxybiotin decarboxylase: Ccar_16840.
- L-Threonine <=> L-Threonine O-3-phosphate. L-Threonine + ATP <=> L-Threonine O-3-phosphate + ADP (R06531, EC 2.7.1.177). Catalysed by L-threonine kinase: Ccar_15380.
- L-Threonine O-3-phosphate <=> D-1-Aminopropan-2-ol O-phosphate. L-Threonine O-3-phosphate <=> D-1-Aminopropan-2-ol O-phosphate + CO2 (R06530, EC 4.1.1.81). Catalysed by threonine-phosphate decarboxylase: Ccar_15475.
- Glyoxylate <=> Glycolate. Glycolate + NAD+ <=> Glyoxylate + NADH + H+ (R00717, EC 1.1.1.29). Catalysed by glycerate dehydrogenase: Ccar_04790.
- 2-Oxoglutarate <=> Succinyl-CoA. 2-Oxoglutarate + CoA + NAD+ <=> Succinyl-CoA + CO2 + NADH + H+ (R08549, EC 1.2.1.105). Catalysed by dihydrolipoyl dehydrogenase: Ccar_18810.
- L-Glutamine <=> D-Glutamine (R00579, EC 5.1.1.10). Catalysed by amino-acid racemase: Ccar_08485.
- 4-Hydroxybutanoic acid <=> 4-Hydroxybutyryl-CoA. 4-Hydroxybutanoic acid + Acetyl-CoA <=> 4-Hydroxybutyryl-CoA + Acetate (R05336, EC 2.8.3.-). Catalysed by 4-hydroxybutyrate CoA-transferase: Ccar_22885.
- 2-Methylpropanoyl-CoA <=> 2-Methylprop-2-enoyl-CoA. 2-Methylpropanoyl-CoA + Acceptor <=> 2-Methylprop-2-enoyl-CoA + Reduced acceptor (R02661, EC 1.3.8.1). Catalysed by butyryl-CoA dehydrogenase: Ccar_01420, Ccar_06935, Ccar_22795.
- (S)-4-Hydroxymandelate <=> 4-Hydroxyphenylglyoxylate. (S)-4-Hydroxymandelate + Oxygen <=> 4-Hydroxyphenylglyoxylate + Hydrogen peroxide (R06633, EC 1.1.3.46). Catalysed by 4-hydroxymandelate oxidase: Ccar_17325.
- Dihydrokaempferol <=> Maesopsin (R13084). Catalysed by chalcone isomerase: Ccar_15655.
- Taxifolin <=> Quercetin. Quercetin <=> Taxifolin (R13067). Catalysed by flavone/flavonol reductase: Ccar_15645, Ccar_24190.
- Taxifolin <=> Alphitonin (R13083). Catalysed by chalcone isomerase: Ccar_15655.
- Glycerone phosphate <=> Methylglyoxal. Glycerone phosphate <=> Methylglyoxal + Orthophosphate (R01016, EC 4.2.3.3). Catalysed by methylglyoxal synthase: Ccar_15955.
- D-Ribulose 5-phosphate <=> D-Ribulose. ATP + D-Ribulose <=> ADP + D-Ribulose 5-phosphate (R01526, EC 2.7.1.16). Catalysed by L-ribulokinase: Ccar_08370.
- GTP <=> Guanosine 3'-diphosphate 5'-triphosphate. ATP + GTP <=> AMP + Guanosine 3'-diphosphate 5'-triphosphate (R00429, EC 2.7.6.5). Catalysed by GTP diphosphokinase / guanosine-3',5'-bis(diphosphate) 3'-diphosphatase: Ccar_17055; GTP pyrophosphokinase: Ccar_05480, Ccar_21905.
- Guanosine 3',5'-bis(diphosphate) <=> GDP. Guanosine 3',5'-bis(diphosphate) + H2O <=> GDP + Diphosphate (R00336, EC 3.1.7.2). Catalysed by GTP diphosphokinase / guanosine-3',5'-bis(diphosphate) 3'-diphosphatase: Ccar_17055.
- GDP <=> GTP. GTP + Pyruvate <=> GDP + Phosphoenolpyruvate (R00430, EC 2.7.1.40). Catalysed by pyruvate kinase: Ccar_19200.
- GTP <=> 3',5'-Cyclic GMP. GTP <=> 3',5'-Cyclic GMP + Diphosphate (R00434, EC 4.6.1.1). Catalysed by adenylate cyclase, class 2: Ccar_21940.

The pathway described above: Metabolic pathways - Clostridium carboxidivorans
KEGG pathway cck01100
